# Carbon metabolism - Azoarcus olearius DQS-4
KEGG pathway aoa01200
Organism: Azoarcus olearius DQS-4 (Prokaryotes > Bacteria > Betaproteobacteria > Azoarcus)
The steps and any description are KEGG's general ones. This genome's genes are matched to them by orthology.
Class: Pathway map

Carbon metabolism is the most basic aspect of life. This map presents an overall view of central carbon metabolism, where the number of carbons is shown for each compound denoted by a circle, excluding a cofactor (CoA, CoM, THF, or THMPT) that is replaced by an asterisk. The map contains carbon utilization pathways of glycolysis (map00010), pentose phosphate pathway (map00030), and citrate cycle (map00020), and six known carbon fixation pathways (map00710 and map00720) as well as some pathways of methane metabolism (map00680). The six carbon fixation pathways are: (1) reductive pentose phosphate cycle (Calvin cycle) in plants and cyanobacteria that perform oxygenic photosynthesis, (2) reductive citrate cycle in photosynthetic green sulfur bacteria and some chemolithoautotrophs, (3) 3-hydroxypropionate bi-cycle in photosynthetic green nonsulfur bacteria, two variants of 4-hydroxybutyrate pathways in Crenarchaeota called (4) hydroxypropionate-hydroxybutyrate cycle and (5) dicarboxylate-hydroxybutyrate cycle, and (6) reductive acetyl-CoA pathway in methanogenic bacteria.

Glycolysis (Embden-Meyerhof pathway), glucose => pyruvate (module M00001, complete in this genome):
1. alpha-D-Glucose => alpha-D-Glucose 6-phosphate. ATP + alpha-D-Glucose <=> ADP + alpha-D-Glucose 6-phosphate (R01786, EC 2.7.1.2). Catalysed by glucokinase: dqs_1949, dqs_2443.
2. alpha-D-Glucose 6-phosphate <=> D-Fructose 6-phosphate (R13199, EC 5.3.1.9). Catalysed by glucose-6-phosphate isomerase: dqs_1642.
3. D-Fructose 6-phosphate => D-Fructose 1,6-bisphosphate. ATP + D-Fructose 6-phosphate <=> ADP + D-Fructose 1,6-bisphosphate (R00756, EC 2.7.1.11). Catalysed by ATP-dependent phosphofructokinase / diphosphate-dependent phosphofructokinase: dqs_1597.
4. D-Fructose 1,6-bisphosphate <=> Glycerone phosphate + D-Glyceraldehyde 3-phosphate (R01068, EC 4.1.2.13). Catalysed by fructose-bisphosphate aldolase, class II: dqs_2982.
5. Glycerone phosphate <=> D-Glyceraldehyde 3-phosphate. D-Glyceraldehyde 3-phosphate <=> Glycerone phosphate (R01015, EC 5.3.1.1). Catalysed by triosephosphate isomerase (TIM): dqs_1517.
6. D-Glyceraldehyde 3-phosphate <=> 3-Phospho-D-glyceroyl phosphate. D-Glyceraldehyde 3-phosphate + Orthophosphate + NAD+ <=> 3-Phospho-D-glyceroyl phosphate + NADH + H+ (R01061, EC 1.2.1.12). Catalysed by glyceraldehyde 3-phosphate dehydrogenase (phosphorylating): dqs_2976.
7. 3-Phospho-D-glyceroyl phosphate <=> 3-Phospho-D-glycerate. ATP + 3-Phospho-D-glycerate <=> ADP + 3-Phospho-D-glyceroyl phosphate (R01512, EC 2.7.2.3). Catalysed by phosphoglycerate kinase: dqs_2978.
8. 3-Phospho-D-glycerate <=> 2-Phospho-D-glycerate. 2-Phospho-D-glycerate <=> 3-Phospho-D-glycerate (R01518, EC 5.4.2.11). Catalysed by 2,3-bisphosphoglycerate-dependent phosphoglycerate mutase: dqs_2947; 2,3-bisphosphoglycerate-dependent phosphoglycerate mutase: dqs_2933.
9. 2-Phospho-D-glycerate <=> Phosphoenolpyruvate. 2-Phospho-D-glycerate <=> Phosphoenolpyruvate + H2O (R00658, EC 4.2.1.11). Catalysed by enolase 1/2/3: dqs_2277.
10. Phosphoenolpyruvate => Pyruvate. ATP + Pyruvate <=> ADP + Phosphoenolpyruvate (R00200, EC 2.7.1.40). Catalysed by pyruvate kinase: dqs_2981.

Citrate cycle (TCA cycle, Krebs cycle) (module M00009, complete in this genome):
1. Acetyl-CoA + Oxaloacetate <=> Citrate. Citrate + CoA <=> Acetyl-CoA + H2O + Oxaloacetate (R00351, EC 2.3.3.1). Catalysed by citrate synthase: dqs_1677.
2. Citrate => Isocitrate. Citrate <=> cis-Aconitate + H2O (R01325, EC 4.2.1.3). Catalysed by aconitate hydratase: dqs_1656; aconitate hydratase 2 / 2-methylisocitrate dehydratase: dqs_1657. Then: Isocitrate <=> cis-Aconitate + H2O (R01900, EC 4.2.1.3). Catalysed by aconitate hydratase: dqs_1656; aconitate hydratase 2 / 2-methylisocitrate dehydratase: dqs_1657. Alternatively: Citrate <=> Isocitrate (R01324, EC 4.2.1.3). Catalysed by aconitate hydratase: dqs_1656; aconitate hydratase 2 / 2-methylisocitrate dehydratase: dqs_1657.
3. Isocitrate => 2-Oxoglutarate. Isocitrate + NADP+ <=> Oxalosuccinate + NADPH + H+ (R01899, EC 1.1.1.42). Catalysed by isocitrate dehydrogenase: dqs_1257, dqs_1258. Then: Oxalosuccinate <=> 2-Oxoglutarate + CO2 (R00268, EC 1.1.1.42). Catalysed by isocitrate dehydrogenase: dqs_1257, dqs_1258. Alternatively: Isocitrate + NADP+ <=> 2-Oxoglutarate + CO2 + NADPH + H+ (R00267, EC 1.1.1.42). Catalysed by isocitrate dehydrogenase: dqs_1257, dqs_1258.
4. 2-Oxoglutarate + Enzyme N6-(lipoyl)lysine => [Dihydrolipoyllysine-residue succinyltransferase] S-succinyldihydrolipoyllysine. 2-Oxoglutarate + Thiamin diphosphate <=> 3-Carboxy-1-hydroxypropyl-ThPP + CO2 (R00621, EC 1.2.4.2). Catalysed by 2-oxoglutarate dehydrogenase E1 component: dqs_1678. Then: 3-Carboxy-1-hydroxypropyl-ThPP + Enzyme N6-(lipoyl)lysine <=> [Dihydrolipoyllysine-residue succinyltransferase] S-succinyldihydrolipoyllysine + Thiamin diphosphate (R03316, EC 1.2.4.2). Catalysed by 2-oxoglutarate dehydrogenase E1 component: dqs_1678. Alternatively: 2-Oxoglutarate + Enzyme N6-(lipoyl)lysine <=> [Dihydrolipoyllysine-residue succinyltransferase] S-succinyldihydrolipoyllysine + CO2 (R01700, EC 1.2.4.2). Catalysed by 2-oxoglutarate dehydrogenase E1 component: dqs_1678.
5. [Dihydrolipoyllysine-residue succinyltransferase] S-succinyldihydrolipoyllysine => Succinyl-CoA + Enzyme N6-(dihydrolipoyl)lysine. Succinyl-CoA + Enzyme N6-(dihydrolipoyl)lysine <=> CoA + [Dihydrolipoyllysine-residue succinyltransferase] S-succinyldihydrolipoyllysine (R02570, EC 2.3.1.61). Catalysed by 2-oxoglutarate dehydrogenase E2 component (dihydrolipoamide succinyltransferase): dqs_1679.
6. Enzyme N6-(dihydrolipoyl)lysine => Enzyme N6-(lipoyl)lysine. Enzyme N6-(dihydrolipoyl)lysine + NAD+ <=> Enzyme N6-(lipoyl)lysine + NADH + H+ (R07618, EC 1.8.1.4). Catalysed by dihydrolipoyl dehydrogenase: dqs_1493, dqs_1680.
7. Succinyl-CoA <=> Succinate. ATP + Succinate + CoA <=> ADP + Orthophosphate + Succinyl-CoA (R00405, EC 6.2.1.5). Catalysed by succinyl-CoA synthetase alpha subunit: dqs_3470; succinyl-CoA synthetase beta subunit: dqs_3471. Alternatively: Succinyl-CoA + Acetate <=> Acetyl-CoA + Succinate (R10343, EC 2.8.3.18). Catalysed by succinyl-CoA:acetate CoA-transferase: dqs_3445.
8. Succinate <=> Fumarate. Quinone + Succinate <=> Hydroquinone + Fumarate (R02164, EC 1.3.5.1). Catalysed by succinate dehydrogenase flavoprotein subunit: dqs_1674; succinate dehydrogenase iron-sulfur subunit: dqs_1675; succinate dehydrogenase cytochrome b subunit: dqs_1672; succinate dehydrogenase membrane anchor subunit: dqs_1673.
9. Fumarate <=> (S)-Malate. (S)-Malate <=> Fumarate + H2O (R01082, EC 4.2.1.2). Catalysed by fumarate hydratase, class I: dqs_2559; fumarate hydratase, class II: dqs_0767.
10. (S)-Malate <=> Oxaloacetate. (S)-Malate + NAD+ <=> Oxaloacetate + NADH + H+ (R00342, EC 1.1.1.37). Catalysed by malate dehydrogenase: dqs_1670.

Pentose phosphate pathway, non-oxidative phase, fructose-6P => ribose-5P (module M00007, complete in this genome):
1. D-Fructose 6-phosphate + D-Glyceraldehyde 3-phosphate <=> D-Erythrose 4-phosphate + D-Xylulose 5-phosphate (R01067, EC 2.2.1.1). Catalysed by transketolase: dqs_2975.
2. D-Erythrose 4-phosphate + D-Fructose 6-phosphate <=> Sedoheptulose 7-phosphate + D-Glyceraldehyde 3-phosphate. Sedoheptulose 7-phosphate + D-Glyceraldehyde 3-phosphate <=> D-Erythrose 4-phosphate + D-Fructose 6-phosphate (R08575, EC 2.2.1.2). Catalysed by transaldolase: dqs_1587.
3. Sedoheptulose 7-phosphate + D-Glyceraldehyde 3-phosphate <=> D-Ribose 5-phosphate + D-Xylulose 5-phosphate (R01641, EC 2.2.1.1). Catalysed by transketolase: dqs_2975.
4. D-Xylulose 5-phosphate <=> D-Ribulose 5-phosphate. D-Ribulose 5-phosphate <=> D-Xylulose 5-phosphate (R01529, EC 5.1.3.1). Catalysed by ribulose-phosphate 3-epimerase: dqs_3465.
5. D-Ribulose 5-phosphate <=> D-Ribose 5-phosphate. D-Ribose 5-phosphate <=> D-Ribulose 5-phosphate (R01056, EC 5.3.1.6). Catalysed by ribose 5-phosphate isomerase A: dqs_2965.

Glyoxylate cycle (module M00012, complete in this genome):
1. Acetyl-CoA + Oxaloacetate <=> Citrate. Reaction R00351 (dqs_1677), as in step 1 of module M00009.
2. Citrate => cis-Aconitate. Reaction R01325 (dqs_1656, dqs_1657), as in step 2 of module M00009.
3. cis-Aconitate => Isocitrate. Reaction R01900 (dqs_1656, dqs_1657), as in step 2 of module M00009.
4. Isocitrate => Glyoxylate. Isocitrate <=> Succinate + Glyoxylate (R00479, EC 4.1.3.1). Catalysed by isocitrate/methylisocitrate lyase: dqs_1228.
5. Acetyl-CoA + Glyoxylate <=> (S)-Malate. (S)-Malate + CoA <=> Acetyl-CoA + H2O + Glyoxylate (R00472, EC 2.3.3.9). Catalysed by malate synthase: dqs_1267.
6. (S)-Malate <=> Oxaloacetate. Reaction R00342 (dqs_1670), as in step 10 of module M00009.

Glycine cleavage system (module M00621, complete in this genome):
1. Glycine + Lipoylprotein <=> [Protein]-S8-aminomethyldihydrolipoyllysine + CO2 (R03425, EC 1.4.4.2). Catalysed by glycine cleavage system P protein (glycine dehydrogenase): dqs_1400.
2. [Protein]-S8-aminomethyldihydrolipoyllysine + Tetrahydrofolate <=> Dihydrolipoylprotein + 5,10-Methylenetetrahydrofolate + Ammonia (R04125, EC 2.1.2.10). Catalysed by glycine cleavage system T protein (aminomethyltransferase): dqs_1402.
3. Dihydrolipoylprotein => Lipoylprotein. Dihydrolipoylprotein + NAD+ <=> Lipoylprotein + NADH + H+ (R03815, EC 1.8.1.4). Catalysed by dihydrolipoyl dehydrogenase: dqs_1493, dqs_1680.
4. From the substrate of step 2: Glycine + Tetrahydrofolate => Ammonia + 5,10-Methylenetetrahydrofolate. Glycine + Tetrahydrofolate + NAD+ <=> 5,10-Methylenetetrahydrofolate + Ammonia + CO2 + NADH + H+ (R01221, EC 1.4.1.27). Catalysed by glycine cleavage system P protein (glycine dehydrogenase): dqs_1400; dihydrolipoyl dehydrogenase: dqs_1493, dqs_1680; glycine cleavage system T protein (aminomethyltransferase): dqs_1402; glycine cleavage system H protein: dqs_1401.

Serine biosynthesis, glycerate-3P => serine (module M00020, complete in this genome):
1. 3-Phospho-D-glycerate => 3-Phosphonooxypyruvate. 3-Phospho-D-glycerate + NAD+ <=> 3-Phosphonooxypyruvate + NADH + H+ (R01513, EC 1.1.1.95). Catalysed by D-3-phosphoglycerate dehydrogenase / 2-oxoglutarate reductase: dqs_3230.
2. 3-Phosphonooxypyruvate => O-Phospho-L-serine. O-Phospho-L-serine + 2-Oxoglutarate <=> 3-Phosphonooxypyruvate + L-Glutamate (R04173, EC 2.6.1.52). Catalysed by phosphoserine aminotransferase: dqs_1175.
3. O-Phospho-L-serine => L-Serine. O-Phospho-L-serine + H2O <=> L-Serine + Orthophosphate (R00582, EC 3.1.3.3). Catalysed by phosphoserine phosphatase: dqs_1818; phosphoserine / homoserine phosphotransferase: dqs_3894.

Cysteine biosynthesis, serine => cysteine (module M00021, complete in this genome):
1. L-Serine => O-Acetyl-L-serine. L-Serine + Acetyl-CoA <=> O-Acetyl-L-serine + CoA (R00586, EC 2.3.1.30). Catalysed by serine O-acetyltransferase: dqs_0378, dqs_0560, dqs_2174.
2. O-Acetyl-L-serine + Hydrogen sulfide => L-Cysteine. O-Acetyl-L-serine + Hydrogen sulfide <=> L-Cysteine + Acetate (R00897, EC 2.5.1.47). Catalysed by cysteine synthase: dqs_2543.

Phosphate acetyltransferase-acetate kinase pathway, acetyl-CoA => acetate (module M00579, complete in this genome):
1. Acetyl-CoA <=> Acetyl phosphate. Acetyl-CoA + Orthophosphate <=> CoA + Acetyl phosphate (R00230, EC 2.3.1.8). Catalysed by phosphate acetyltransferase: dqs_3783.
2. Acetyl phosphate <=> Acetate. ATP + Acetate <=> ADP + Acetyl phosphate (R00315, EC 2.7.2.1). Catalysed by acetate kinase: dqs_3784.

Reductive pentose phosphate cycle (Calvin cycle) (module M00165, partly present):
1. CO2 + D-Ribulose 1,5-bisphosphate => 3-Phospho-D-glycerate. Reaction R00024. No gene is listed for this step.
2. 3-Phospho-D-glycerate <=> 3-Phospho-D-glyceroyl phosphate. Reaction R01512 (dqs_2978), as in step 7 of module M00001.
3. 3-Phospho-D-glyceroyl phosphate <=> D-Glyceraldehyde 3-phosphate. Reaction R01061 (dqs_2976), as in step 6 of module M00001.
4. D-Glyceraldehyde 3-phosphate <=> Glycerone phosphate. Reaction R01015 (dqs_1517), as in step 5 of module M00001.
5. D-Glyceraldehyde 3-phosphate + Glycerone phosphate <=> D-Fructose 1,6-bisphosphate. Reaction R01068 (dqs_2982), as in step 4 of module M00001.
6. D-Fructose 1,6-bisphosphate => D-Fructose 6-phosphate. D-Fructose 1,6-bisphosphate + H2O <=> D-Fructose 6-phosphate + Orthophosphate (R00762, EC 3.1.3.11). Catalysed by fructose-1,6-bisphosphatase I: dqs_1042.
7. D-Fructose 6-phosphate + D-Glyceraldehyde 3-phosphate <=> D-Erythrose 4-phosphate + D-Xylulose 5-phosphate. Reaction R01067 (dqs_2975), as in step 1 of module M00007.
8. D-Erythrose 4-phosphate + Glycerone phosphate => Sedoheptulose 1,7-bisphosphate. Sedoheptulose 1,7-bisphosphate <=> Glycerone phosphate + D-Erythrose 4-phosphate (R01829, EC 4.1.2.13). Catalysed by fructose-bisphosphate aldolase, class II: dqs_2982.
9. From the product of step 7: D-Erythrose 4-phosphate + D-Fructose 6-phosphate <=> Sedoheptulose 7-phosphate + D-Glyceraldehyde 3-phosphate. Reaction R08575 (dqs_1587), as in step 2 of module M00007.
10. From the product of step 8: Sedoheptulose 1,7-bisphosphate => Sedoheptulose 7-phosphate. Reaction R01845. No gene is listed for this step.
11. Sedoheptulose 7-phosphate + D-Glyceraldehyde 3-phosphate <=> D-Ribose 5-phosphate + D-Xylulose 5-phosphate. Reaction R01641 (dqs_2975), as in step 3 of module M00007.
12. D-Ribose 5-phosphate <=> D-Ribulose 5-phosphate. Reaction R01056 (dqs_2965), as in step 5 of module M00007.
13. From the product of step 11: D-Xylulose 5-phosphate <=> D-Ribulose 5-phosphate. Reaction R01529 (dqs_3465), as in step 4 of module M00007.
14. D-Ribulose 5-phosphate => D-Ribulose 1,5-bisphosphate. ATP + D-Ribulose 5-phosphate <=> ADP + D-Ribulose 1,5-bisphosphate (R01523, EC 2.7.1.19). Catalysed by phosphoribulokinase: dqs_2974.

Formaldehyde assimilation, serine pathway (module M00346, partly present):
1. Glycine => L-Serine. 5,10-Methylenetetrahydrofolate + Glycine + H2O <=> Tetrahydrofolate + L-Serine (R00945, EC 2.1.2.1). Catalysed by glycine hydroxymethyltransferase: dqs_2940.
2. L-Serine => Hydroxypyruvate. Reaction R00588. No gene is listed for this step.
3. Hydroxypyruvate => D-Glycerate. D-Glycerate + NAD+ <=> Hydroxypyruvate + NADH + H+ (R01388, EC 1.1.1.29). Catalysed by glycerate dehydrogenase: dqs_0896.
4. D-Glycerate => 2-Phospho-D-glycerate. D-Glycerate + ATP <=> 2-Phospho-D-glycerate + ADP (R08572, EC 2.7.1.165). Catalysed by glycerate 2-kinase: dqs_1270.
5. 2-Phospho-D-glycerate <=> Phosphoenolpyruvate. Reaction R00658 (dqs_2277), as in step 9 of module M00001.
6. Phosphoenolpyruvate => Oxaloacetate. Orthophosphate + Oxaloacetate <=> H2O + Phosphoenolpyruvate + CO2 (R00345, EC 4.1.1.31). Catalysed by phosphoenolpyruvate carboxylase: dqs_1093.
7. Oxaloacetate <=> (S)-Malate. Reaction R00342 (dqs_1670), as in step 10 of module M00009.
8. (S)-Malate => L-Malyl-CoA. Reaction R01256. No gene is listed for this step.
9. L-Malyl-CoA <=> Glyoxylate. Reaction R00473. No gene is listed for this step.
10. Glyoxylate => Glycine. Reaction R00588. No gene is listed for this step.

Propanoyl-CoA metabolism, propanoyl-CoA => succinyl-CoA (module M00741, partly present):
1. Propanoyl-CoA => (S)-Methylmalonyl-CoA. ATP + Propanoyl-CoA + HCO3- <=> ADP + Orthophosphate + (S)-Methylmalonyl-CoA (R01859, EC 6.4.1.3). Catalysed by propionyl-CoA carboxylase alpha subunit: dqs_0758; propionyl-CoA carboxylase beta subunit: dqs_0756.
2. (S)-Methylmalonyl-CoA => (R)-Methylmalonyl-CoA. Reaction R02765. No gene is listed for this step.
3. (R)-Methylmalonyl-CoA <=> Succinyl-CoA (R00833, EC 5.4.99.2). Catalysed by methylmalonyl-CoA mutase: dqs_0754.

Further reactions:
Acetyl-CoA => Malonyl-CoA. ATP + Acetyl-CoA + HCO3- <=> ADP + Orthophosphate + Malonyl-CoA (R00742, EC 6.4.1.2). Catalysed by acetyl-CoA carboxylase, biotin carboxylase subunit: dqs_0933; acetyl-CoA carboxylase carboxyl transferase subunit alpha: dqs_0987; acetyl-CoA carboxylase carboxyl transferase subunit beta: dqs_1157; acetyl-CoA carboxylase biotin carboxyl carrier protein: dqs_0935.
3-Hydroxypropionyl-CoA => Propenoyl-CoA. 3-Hydroxypropionyl-CoA <=> Propenoyl-CoA + H2O (R03045, EC 4.2.1.17). Catalysed by 3-hydroxyacyl-CoA dehydrogenase / enoyl-CoA hydratase / 3-hydroxybutyryl-CoA epimerase: dqs_0476.
Crotonoyl-CoA <=> (S)-3-Hydroxybutanoyl-CoA. (S)-3-Hydroxybutanoyl-CoA <=> Crotonoyl-CoA + H2O (R03026, EC 4.2.1.17). Catalysed by 3-hydroxyacyl-CoA dehydrogenase / enoyl-CoA hydratase / 3-hydroxybutyryl-CoA epimerase: dqs_0476.
(S)-3-Hydroxybutanoyl-CoA <=> Acetoacetyl-CoA. (S)-3-Hydroxybutanoyl-CoA + NAD+ <=> Acetoacetyl-CoA + NADH + H+ (R01975, EC 1.1.1.35). Catalysed by 3-hydroxyacyl-CoA dehydrogenase / enoyl-CoA hydratase / 3-hydroxybutyryl-CoA epimerase: dqs_0476; 3-hydroxyacyl-CoA dehydrogenase: dqs_0479.
Acetoacetyl-CoA <=> Acetyl-CoA. 2 Acetyl-CoA <=> CoA + Acetoacetyl-CoA (R00238, EC 2.3.1.9). Catalysed by acetyl-CoA C-acetyltransferase: dqs_0404, dqs_0475, dqs_2305, dqs_2650.
Pyruvate => Phosphoenolpyruvate. ATP + Pyruvate + H2O <=> AMP + Phosphoenolpyruvate + Orthophosphate (R00199, EC 2.7.9.2). Catalysed by pyruvate, water dikinase: dqs_2300.
Acetoacetyl-CoA <=> (R)-3-Hydroxybutanoyl-CoA. (R)-3-Hydroxybutanoyl-CoA + NADP+ <=> Acetoacetyl-CoA + NADPH + H+ (R01977, EC 1.1.1.36). Catalysed by acetoacetyl-CoA reductase: dqs_1124, dqs_1125.
(R)-3-Hydroxybutanoyl-CoA <=> Crotonoyl-CoA. (R)-3-Hydroxybutanoyl-CoA <=> Crotonoyl-CoA + H2O (R03027, EC 4.2.1.55). Catalysed by 3-hydroxybutyryl-CoA dehydratase: dqs_3327.
Hydrogen peroxide => Oxygen. 2 Hydrogen peroxide <=> Oxygen + 2 H2O (R00009, EC 1.11.1.6). Catalysed by catalase: dqs_3919.
Acetate => Acetyl-CoA. ATP + Acetate + CoA <=> AMP + Diphosphate + Acetyl-CoA (R00235, EC 6.2.1.1). Catalysed by acetyl-CoA synthetase: dqs_2558.
CO2 <=> CO. CO + H2O + 2 Oxidized ferredoxin <=> CO2 + 2 Reduced ferredoxin + 2 H+ (R07157, EC 1.2.7.4). Catalysed by anaerobic carbon-monoxide dehydrogenase iron sulfur subunit: dqs_3071.
10-Formyltetrahydrofolate => 5,10-Methenyltetrahydrofolate. 5,10-Methenyltetrahydrofolate + H2O <=> 10-Formyltetrahydrofolate + H+ (R01655, EC 3.5.4.9). Catalysed by methylenetetrahydrofolate dehydrogenase (NADP+) / methenyltetrahydrofolate cyclohydrolase: dqs_1499.
5,10-Methenyltetrahydrofolate => 5,10-Methylenetetrahydrofolate. 5,10-Methylenetetrahydrofolate + NADP+ <=> 5,10-Methenyltetrahydrofolate + NADPH (R01220, EC 1.5.1.5). Catalysed by methylenetetrahydrofolate dehydrogenase (NADP+) / methenyltetrahydrofolate cyclohydrolase: dqs_1499.
5,10-Methylenetetrahydrofolate => 5-Methyltetrahydrofolate. 5-Methyltetrahydrofolate + NAD+ <=> 5,10-Methylenetetrahydrofolate + NADH + H+ (R07168, EC 1.5.1.54). Catalysed by methylenetetrahydrofolate reductase (NADH): dqs_0654.
Propanoyl-CoA => Propenoyl-CoA. Electron-transferring flavoprotein + Propanoyl-CoA <=> Reduced electron-transferring flavoprotein + Propenoyl-CoA (R04432, EC 1.3.8.1). Catalysed by butyryl-CoA dehydrogenase: dqs_0405.
(S)-Malate <=> Pyruvate + CO2. (S)-Malate + NADP+ <=> Pyruvate + CO2 + NADPH + H+ (R00216, EC 1.1.1.40). Catalysed by malate dehydrogenase (oxaloacetate-decarboxylating)(NADP+): dqs_0891, dqs_3348.
D-Ribose 5-phosphate <=> 5-Phospho-alpha-D-ribose 1-diphosphate. ATP + D-Ribose 5-phosphate <=> AMP + 5-Phospho-alpha-D-ribose 1-diphosphate (R01049, EC 2.7.6.1). Catalysed by ribose-phosphate pyrophosphokinase: dqs_0829.
(Z)-But-2-ene-1,2,3-tricarboxylate <=> (2S,3R)-3-Hydroxybutane-1,2,3-tricarboxylate. (2S,3R)-3-Hydroxybutane-1,2,3-tricarboxylate <=> (Z)-But-2-ene-1,2,3-tricarboxylate + H2O (R04425, EC 4.2.1.99). Catalysed by aconitate hydratase 2 / 2-methylisocitrate dehydratase: dqs_1657; aconitate hydratase A / 2-methylisocitrate dehydratase: dqs_1656.
D-Glyceraldehyde => D-Glycerate. D-Glyceraldehyde + H2O + Oxidized ferredoxin <=> D-Glycerate + H+ + Reduced ferredoxin (R08571, EC 1.2.7.5). Catalysed by aldehyde:ferredoxin oxidoreductase: dqs_3070.
Pyruvate => Acetyl-CoA. Pyruvate + CoA + NAD+ <=> Acetyl-CoA + CO2 + NADH + H+ (R00209, EC 1.2.1.104). Catalysed by pyruvate dehydrogenase E1 component: dqs_1495; dihydrolipoyl dehydrogenase: dqs_1493, dqs_1680; pyruvate dehydrogenase E2 component (dihydrolipoyllysine-residue acetyltransferase): dqs_1494.
Butanoyl-CoA => Crotonoyl-CoA. Butanoyl-CoA + FAD <=> FADH2 + Crotonoyl-CoA (R01175, EC 1.3.8.1). Catalysed by butyryl-CoA dehydrogenase: dqs_0405.
(S)-3-Hydroxybutanoyl-CoA <=> Acetoacetyl-CoA. (S)-3-Hydroxybutanoyl-CoA + NADP+ <=> Acetoacetyl-CoA + NADPH + H+ (R01976, EC 1.1.1.157). Catalysed by 3-hydroxybutyryl-CoA dehydrogenase: dqs_0314, dqs_1136, dqs_3174.
2-Oxoglutarate => Succinyl-CoA. 2-Oxoglutarate + CoA + NAD+ <=> Succinyl-CoA + CO2 + NADH + H+ (R08549, EC 1.2.1.105). Catalysed by 2-oxoglutarate dehydrogenase E1 component: dqs_1678; dihydrolipoyl dehydrogenase: dqs_1493, dqs_1680; 2-oxoglutarate dehydrogenase E2 component (dihydrolipoamide succinyltransferase): dqs_1679.
alpha-D-Glucose 6-phosphate <=> beta-D-Fructose 6-phosphate (R02740, EC 5.3.1.9). Catalysed by glucose-6-phosphate isomerase: dqs_1642.
L-Serine => Ammonia + Pyruvate. L-Serine <=> Pyruvate + Ammonia (R00220, EC 4.3.1.19). Catalysed by threonine dehydratase: dqs_0510.
Formate => CO2. Formate + NAD+ <=> H+ + CO2 + NADH (R00519, EC 1.17.1.9). Catalysed by formate dehydrogenase major subunit: dqs_3172, dqs_3625; formate dehydrogenase iron-sulfur subunit: dqs_3624; formate dehydrogenase subunit gamma: dqs_3622; formate dehydrogenase beta subunit: dqs_3173.
Formaldehyde => Formate. S-Formylglutathione + H2O <=> Formate + Glutathione (R00527, EC 3.1.2.12). Catalysed by S-formylglutathione hydrolase: dqs_3767.
Formaldehyde => Formate. S-(Hydroxymethyl)glutathione + NAD+ <=> S-Formylglutathione + NADH + H+ (R06983, EC 1.1.1.284). Catalysed by S-(hydroxymethyl)glutathione dehydrogenase / alcohol dehydrogenase: dqs_3766.
D-Glucono-1,5-lactone => D-Gluconic acid. D-Glucono-1,5-lactone + H2O <=> D-Gluconic acid (R01519, EC 3.1.1.17). Catalysed by gluconolactonase: dqs_2471.

Modules complete in this genome:
Serine biosynthesis, glycerate-3P => serine (M00020)
Cysteine biosynthesis, serine => cysteine (M00021)
Citrate cycle, first carbon oxidation, oxaloacetate => 2-oxoglutarate (M00010)
Citrate cycle, second carbon oxidation, 2-oxoglutarate => oxaloacetate (M00011)
Glyoxylate cycle (M00012)
Glycolysis, core module involving three-carbon compounds (M00002)
PRPP biosynthesis, ribose-5P => PRPP (M00005)
Glycolysis (Embden-Meyerhof pathway), glucose => pyruvate (M00001)
Pentose phosphate pathway, non-oxidative phase, fructose-6P => ribose-5P (M00007)
Citrate cycle (TCA cycle, Krebs cycle) (M00009)
Glycine cleavage system (M00621)
Phosphate acetyltransferase-acetate kinase pathway, acetyl-CoA => acetate (M00579)
CAM (Crassulacean acid metabolism), dark (M00168)
Pyruvate oxidation, pyruvate => acetyl-CoA (M00307)
